# Cardiolipin Biosynthesis CL(20:2(11Z,14Z)/16:0/20:5(5Z,8Z,11Z,14Z,17Z)/20:4(5Z,8Z,11Z,14Z)) (SMP0298801)

Organism: Mus musculus
Category: Metabolite Pathway / Metabolic

## Description
Cardiolipin (CL) is an important component of the inner mitochondrial membrane where it constitutes about 20% of the total lipid composition. It is essential for the optimal function of numerous enzymes that are involved in mitochondrial energy metabolism (Wikipedia). Cardiolipin biosynthesis occurs mainly in the mitochondria, but there also exists an alternative synthesis route for CDP-diacylglycerol that takes place in the endoplasmic reticulum. This second route may supplement this pathway. All membrane-localized enzymes are coloured dark green in the image. First, dihydroxyacetone phosphate (or glycerone phosphate) from glycolysis is used by the cytosolic enzyme glycerol-3-phosphate dehydrogenase [NAD(+)] to synthesize sn-glycerol 3-phosphate. Second, the mitochondrial outer membrane enzyme glycerol-3-phosphate acyltransferase esterifies an acyl-group to the sn-1 position of sn-glycerol 3-phosphate to form 1-acyl-sn-glycerol 3-phosphate (lysophosphatidic acid or LPA). Third, the enzyme 1-acyl-sn-glycerol-3-phosphate acyltransferase converts LPA into phosphatidic acid (PA or 1,2-diacyl-sn-glycerol 3-phosphate) by esterifying an acyl-group to the sn-2 position of the glycerol backbone. PA is then transferred to the inner mitochondrial membrane to continue cardiolipin synthesis. Fourth, magnesium-dependent phosphatidate cytidylyltransferase catalyzes the conversion of PA into CDP-diacylglycerol. Fifth, CDP-diacylglycerol--glycerol-3-phosphate 3-phosphatidyltransferase synthesizes phosphatidylglycerophosphate (PGP). Sixth, phosphatidylglycerophosphatase and protein-tyrosine phosphatase dephosphorylates PGP to form phosphatidylglycerol (PG). Last, cardiolipin synthase catalyzes the synthesis of cardiolipin by transferring a phosphatidyl group from a second CDP-diacylglycerol to PG. It requires a divalent metal cation cofactor.

## Reactions among these elements
1. Dihydroxyacetone phosphate + NADH => Glycerol 3-phosphate + NAD; enzyme: Glycerol-3-phosphate dehydrogenase [NAD(+)], cytoplasmic (Gpd1)
2. Eicosadienoyl-CoA + Glycerol 3-phosphate => Coenzyme A + LysoPA(20:2(11Z,14Z)/0:0); enzyme: Glycerol-3-phosphate acyltransferase (Gpam)

## Proteins
Glycerol-3-phosphate dehydrogenase [NAD(+)], cytoplasmic (Gpd1, P13707); Glycerol-3-phosphate dehydrogenase [NAD(+)], cytoplasmic (Gpd1, Q5DTS5); 1-Acyl-sn-glycerol-3-phosphate acyltransferase epsilon (Agpat5, Q9D1E8); 1-acyl-sn-glycerol-3-phosphate acyltransferase epsilon (Agpat5, Q8CGN6); Phosphatidate cytidylyltransferase 2 (Cds2, Q99L43); Phosphatidate cytidylyltransferase 2 (Cds2, Q6NSU1); CDP-diacylglycerol--glycerol-3-phosphate 3-phosphatidyltransferase, mitochondrial (Pgs1, Q8BHF7); CDP-diacylglycerol--glycerol-3-phosphate 3-phosphatidyltransferase, mitochondrial (Pgs1, Q8R4R7); Phosphatidylglycerophosphatase and protein-tyrosine phosphatase 1 (Ptpmt1, Q66GT5); Phosphatidylglycerophosphatase and protein-tyrosine phosphatase 1 (Ptpmt1, Q9D622); Glycerol-3-phosphate acyltransferase; Cardiolipin synthase

## Genes in the diagram
Gpam, Crls1

## Metabolites
Coenzyme A; Cytidine monophosphate; Cytidine triphosphate; Dihydroxyacetone phosphate; Eicosadienoyl-CoA; Glycerol 3-phosphate; Hydrogen Ion; LysoPA(20:2(11Z,14Z)/0:0); NAD; NADH; PA(20:2(11Z,14Z)/16:0); PG(16:0/16:0); Phosphate; Pyrophosphate; Water

## References
PMID 3027100, PMID 3755721, PMID 3015943, PMID 1721057, PMID 16682971, PMID 16141072